pyruvate fermentation to propanoate I in Bifidobacterium animalis
Subsystem of YL2 (AGStecher/OMM12-Resource), a genome-scale metabolic model of Bifidobacterium animalis. It holds 8 reactions and 3 genes.

1. (S)-2-Methyl-3-oxopropanoyl-CoA:pyruvate carboxyltransferase (rxn00678_c0), EC 2.1.3.1
   Pyruvate + D-methylmalonyl-CoA ⇌ Oxaloacetate + Propionyl-CoA  (cytosol)
   Genes: QQQ90615_1

2. (S)-malate hydro-lyase (fumarate-forming) (rxn00799_c0), EC 4.2.1.2
   L-Malate ⇌ H2O + Fumarate  (cytosol)
   Genes: QQQ90012_1

3. fumarate reductase (rxn08527_c0), EC 1.3.5.1
   Fumarate + Menaquinol 8 → Succinate + Menaquinone 8  (cytosol)
   Genes: QQQ89984_1

4. fumarate reductase complex (i.e. FRD, involved in anaerobic respiration, repressed in aerobic respiration) (rxn09272_c0), EC 1.3.5.1
   Succinate + Ubiquinone-8 → Fumarate + Ubiquinol-8  (cytosol)
   Genes: QQQ89984_1

5. fumarate reductase (rxn08528_c0), EC 1.3.5.1
   Fumarate + 2-Demethylmenaquinol 8 → Succinate + 2-Demethylmenaquinone 8  (cytosol)
   Genes: QQQ89984_1

6. Succinic dehydrogenase (rxn09417_c0), EC 1.3.5.1
   Succinate + Ubiquinone-6 → Fumarate + Ubiquinol-6  (cytosol)
   Genes: QQQ89984_1

7. succinate dehydrogenase (menaquinol 7:0 proton) (rxn13706_c0), EC 1.3.5.1
   Fumarate [cytosol] + mql7 [extracellular space] ⇌ Succinate [cytosol] + Menaquinone 7 [extracellular space]
   Genes: QQQ89984_1

8. succinate dehydrogenase (methylmenaquinol 7: 0proton) (rxn13707_c0), EC 1.3.5.1
   Fumarate [cytosol] + methymenaquinol 7 [extracellular space] → Succinate [cytosol] + methylmenaquinone 7 [extracellular space]
   Genes: QQQ89984_1

Genes: QQQ90615_1, QQQ90012_1, QQQ89984_1